One subsystem of AGORA2 Aeromonas caviae Ae398, a genome-scale metabolic model of Aeromonas caviae Ae398, version 2.01: 9 reactions and 11 genes.

1. Ferrochelatase, Cytosol
   Fe2+ + Protoporphyrin → 2 H+ + Protoheme  (cytosol)
   Genes: g.3542.peg.1929

2. Heme O synthase, EC 2.5.1.-
   Farnesyl diphosphate + H2O + Protoheme → Heme O + Diphosphate  (cytosol)
   Genes: g.3542.peg.911 or g.3542.peg.2248

3. glutamate-1-semialdehyde aminotransferase, EC 5.4.3.8
   L-Glutamate 1-semialdehyde ⇌ 5-Amino-4-oxopentanoate  (cytosol)
   Genes: g.3542.peg.2688 or g.3542.peg.1510

4. Porphobilinogen Synthase, EC 4.2.1.24
   2 5-Amino-4-oxopentanoate → 2 H2O + H+ + Porphobilinogen  (cytosol)
   Genes: g.3542.peg.883

5. Hydroxymethylbilane Synthase, EC 2.5.1.61, 4.3.1.8
   H2O + 4 Porphobilinogen → Hydroxymethylbilane + 4 Ammonium  (cytosol)
   Genes: g.3542.peg.3543

6. Uroporphyrinogen-Iii Synthase, EC 4.2.1.75
   Hydroxymethylbilane → H2O + Uroporphyrinogen III  (cytosol)
   Genes: g.3542.peg.3419

7. Uroporphyrinogen Decarboxylase (Uroporphyrinogen Iii), EC 4.1.1.37
   4 H+ + Uroporphyrinogen III → 4 CO2 + Coproporphyrinogen III  (cytosol)
   Genes: g.3542.peg.2957

8. Coproporphyrinogen Oxidase (O2 Required), EC 1.3.3.3
   Coproporphyrinogen III + 2 H+ + O2 → 2 CO2 + 2 H2O + Protoporphyrinogen IX  (cytosol)
   Genes: g.3542.peg.1102 or g.3542.peg.1507

9. uroporphyrinogen decarboxylase (uroporphyrinogen I), EC 4.1.1.37
   UroporphyrinogenI + 4 H+ → 4 CO2 + Coproporphyrinogen I  (cytosol)
   Genes: g.3542.peg.2957

Genes: g.3542.peg.1102, g.3542.peg.1507, g.3542.peg.1929, g.3542.peg.2688, g.3542.peg.1510, g.3542.peg.911, g.3542.peg.2248, g.3542.peg.3543, g.3542.peg.883, g.3542.peg.3419, g.3542.peg.2957

Subsystem: Heme synthesis